One subsystem of AGORA2 Staphylococcus aureus PM1, a genome-scale metabolic model of Staphylococcus aureus PM1, version 2.01: 33 reactions and 26 genes.

1. (S)-2-methylbutanoyl-CoA:enzyme N6-(dihydrolipoyl)lysine S-(2-methylbutanoyl)transferase, EC 2.3.1.168
   2-methylbutanoyl-CoA(4-) + dihydrolipoamide <=> S-(2-Methylbutanoyl)-dihydrolipoamide + Coenzyme A  (cytosol)
   Genes: SAPM1_RS05115

2. 3-methylbutanoyl-CoA:enzyme N6-(dihydrolipoyl)lysine, EC 2.3.1.168
   dihydrolipoamide + Isovaleryl-CoA <=> S-(2-Methylbutanoyl)-dihydrolipoamide + Coenzyme A  (cytosol)
   Genes: SAPM1_RS05115

3. LPAMMBT2, EC 1.2.4.4
   2-Methyl-1-hydroxybutyl-TPP + lipoamide <=> S-(2-Methylbutanoyl)-dihydrolipoamide + Thiamine diphosphate  (cytosol)
   Genes: SAPM1_RS05120 and SAPM1_RS05125

4. Branched-chain alpha-keto acid dehydrogenase, E1 component, beta subunit (EC 1.2.4.4)
   3-methyl-2-oxobutanoate + proton + Thiamine diphosphate => 2-Methyl-1-hydroxypropyl-TPP + Carbon dioxide  (cytosol)
   Genes: SAPM1_RS05120 and SAPM1_RS05125

5. LPAMMPT, EC 1.2.4.4
   2-Methyl-1-hydroxypropyl-TPP + lipoamide <=> S-(2-Methylpropanoyl)-dihydrolipoamide + Thiamine diphosphate  (cytosol)
   Genes: SAPM1_RS05125 and SAPM1_RS05120

6. 2-methylpropanoyl-coa[c]:enzyme N6-(dihydrolipoyl)lysine, EC 2.3.1.168
   dihydrolipoamide + isobutyryl-CoA(4-) <=> S-(2-Methylpropanoyl)-dihydrolipoamide + Coenzyme A  (cytosol)
   Genes: SAPM1_RS05115

7. 3 methyl 2 oxopentanoate decarboxylase, EC 1.2.4.4
   3-methyl-2-oxopentanoate + proton + Thiamine diphosphate => 2-Methyl-1-hydroxybutyl-TPP + Carbon dioxide  (cytosol)
   Genes: SAPM1_RS05120 and SAPM1_RS05125

8. 4-methyl-2-oxopentanoate decarboxylase, EC 1.2.4.4
   4-methyl-2-oxopentanoate + proton + Thiamine diphosphate => 3-Methyl-1-hydroxybutyl-TPP + Carbon dioxide  (cytosol)
   Genes: SAPM1_RS05120 and SAPM1_RS05125

9. LPAMMBT, EC 1.2.4.4
   3-Methyl-1-hydroxybutyl-TPP + lipoamide <=> S-(3-Methylbutanoyl)-dihydrolipoamide + Thiamine diphosphate  (cytosol)
   Genes: SAPM1_RS05120 and SAPM1_RS05125

10. (S)-2-Aceto-2-hydroxybutanoate pyruvate-lyase (carboxylating), EC 2.2.1.6
   2-Oxobutanoate + Hydroxy ethyl Thiamin diphosphate <=> (S)-2-Aceto-2-hydroxybutanoate + Thiamine diphosphate  (cytosol)
   Genes: 1147034.3.229_6.peg or 1147034.3.230_7.peg

11. (S)-2-Aceto-2-hydroxybutanoate isomerase, EC 1.1.1.86, 5.4.99.3
   (S)-2-Aceto-2-hydroxybutanoate <=> (R)-3-Hydroxy-3-methyl-2-oxopentanoate  (cytosol)
   Genes: SAPM1_RS01235

12. (R)-2,3-Dihydroxy-3-methylpentanoate:NADP+ oxidoreductase, EC 1.1.1.86
   (R)-2,3-Dihydroxy-3-methylpentanoate + Nicotinamide adenine dinucleotide phosphate <=> (R)-3-Hydroxy-3-methyl-2-oxopentanoate + proton + Nicotinamide adenine dinucleotide phosphate - reduced  (cytosol)
   Genes: SAPM1_RS01235

13. ketol-acid reductoisomerase (2-Acetolactate), EC 1.1.1.86
   (S)-2-Aceto-2-hydroxybutanoate + proton + Nicotinamide adenine dinucleotide phosphate - reduced <=> (R)-2,3-Dihydroxy-3-methylpentanoate + Nicotinamide adenine dinucleotide phosphate  (cytosol)
   Genes: 1147034.3.231.peg

14. Dihydroxy-acid dehydratase (2,3-dihydroxy-3-methylpentanoate), EC 4.2.1.9
   (R)-2,3-Dihydroxy-3-methylpentanoate => 3-methyl-2-oxopentanoate + Water  (cytosol)
   Genes: 1147034.3.228.peg

15. Isoleucine Transaminase, EC 2.6.1.42
   2-Oxoglutarate + L-isoleucine <=> 3-methyl-2-oxopentanoate + L-glutamate  (cytosol)
   Genes: 1147034.3.2580_18.peg

16. Leucine Transaminase, EC 2.6.1.42, 2.6.1.6, 2.6.1.67
   2-Oxoglutarate + L-leucine <=> 4-methyl-2-oxopentanoate + L-glutamate  (cytosol)
   Genes: 1147034.3.2580_18.peg

17. Valine Transaminase, EC 2.6.1.42, 2.6.1.6
   2-Oxoglutarate + L-valine <=> 3-methyl-2-oxobutanoate + L-glutamate  (cytosol)
   Genes: 1147034.3.2580_18.peg

18. 3-methyl-2-oxobutanoate synthase, EC 2.3.3.13, 4.1.3.12
   3-Carboxy-3-hydroxy-4-methylpentanoate + Coenzyme A + proton <=> 3-methyl-2-oxobutanoate + Acetyl-CoA + Water  (cytosol)
   Genes: 1147034.3.232.peg

19. pyruvatethiamin diphosphate acetaldehydetransferase, EC 2.2.1.6
   proton + Pyruvate + Thiamine diphosphate => Carbon dioxide + Hydroxy ethyl Thiamin diphosphate  (cytosol)
   Genes: SAPM1_RS04290 or (SAPM1_RS01225 and SAPM1_RS01230) or SAPM1_RS08330 or (SAPM1_RS07955 and SAPM1_RS07950)

20. 2-Acetolactate pyruvate-lyase (carboxylating), EC 2.2.1.6
   (S)-2-Acetolactate + Thiamine diphosphate <=> Hydroxy ethyl Thiamin diphosphate + Pyruvate  (cytosol)
   Genes: 1147034.3.229_6.peg or 1147034.3.230_7.peg

21. Lipoamide synthase, EC 1.2.4.1
   S-Acetyldihydrolipoamide + Thiamine diphosphate => Hydroxy ethyl Thiamin diphosphate + lipoamide  (cytosol)
   Genes: SAPM1_RS07955 and SAPM1_RS07950

22. (S)-2-methylbutanoyl-CoA:oxygen 2,3-oxidoreductase, EC 1.3.8.1
   2 2-methylbutanoyl-CoA(4-) + O2 => 2 2-methylcrotonoyl-CoA(4-) + 2 Water  (cytosol)
   Genes: SAPM1_RS08675 or SAPM1_RS04350

23. dihydroxy-acid dehydratase (2,3-dihydroxy-3-methylbutanoate), EC 4.2.1.9
   (R)-2,3-Dihydroxy-3-methylbutanoate => 3-methyl-2-oxobutanoate + Water  (cytosol)
   Genes: 1147034.3.228.peg

24. 3 hydroxyisobutyrate dehydrogenase, EC 1.1.1.31
   3-hydroxy-2-methylpropanoate + Nicotinamide adenine dinucleotide => 2-methyl-3-oxopropanoate + proton + Nicotinamide adenine dinucleotide - reduced  (cytosol)
   Genes: SAPM1_RS13715 or SAPM1_RS12230

25. (2R,3S)-3-methylmalate:NAD+ oxidoreductase
   D-erythro-3-Methylmalate + Nicotinamide adenine dinucleotide => 2-Oxobutanoate + Carbon dioxide + Nicotinamide adenine dinucleotide - reduced  (cytosol)
   Genes: 1147034.3.233.peg

26. 3-isopropylmalate dehydrogenase (EC 1.1.1.85)
   3-Carboxy-2-hydroxy-4-methylpentanoate + Nicotinamide adenine dinucleotide <=> 3-Carboxy-4-methyl-2-oxopentanoate + proton + Nicotinamide adenine dinucleotide - reduced  (cytosol)
   Genes: 1147034.3.233.peg

27. 2-Oxo-4-methyl-3-carboxypentanoate decarboxylation, EC 1.1.1.85
   3-Carboxy-4-methyl-2-oxopentanoate + proton => 4-methyl-2-oxopentanoate + Carbon dioxide  (cytosol)

28. 3-isopropylmalate dehydratase, EC 4.2.1.33
   3-Carboxy-2-hydroxy-4-methylpentanoate <=> 2-Isopropylmaleate + Water  (cytosol)
   Genes: 1147034.3.234_15.peg or 1147034.3.235_16.peg

29. 2-isopropylmalate hydratase, EC 4.2.1.33
   2-Isopropylmaleate + Water <=> 3-Carboxy-3-hydroxy-4-methylpentanoate  (cytosol)
   Genes: 1147034.3.234_15.peg or 1147034.3.235_16.peg

30. ketol-acid reductoisomerase (2,3-dihydroxy-3-methylbutanoate), EC 1.1.1.86
   (R)-2,3-Dihydroxy-3-methylbutanoate + Nicotinamide adenine dinucleotide phosphate <=> (S)-2-Acetolactate + proton + Nicotinamide adenine dinucleotide phosphate - reduced  (cytosol)
   Genes: 1147034.3.231.peg

31. (S)-2-Acetolactate isomerase, EC 5.4.99.3, 1.1.1.86
   (S)-2-Acetolactate <=> 2-Oxo-3-hydroxyisovalerate  (cytosol)
   Genes: 1147034.3.231.peg

32. ketol-acid reductoisomerase (2,3-dihydroxy-3-methylbutanoate), EC 1.1.1.86
   (R)-2,3-Dihydroxy-3-methylbutanoate + Nicotinamide adenine dinucleotide phosphate <=> 2-Oxo-3-hydroxyisovalerate + proton + Nicotinamide adenine dinucleotide phosphate - reduced  (cytosol)
   Genes: 1147034.3.231.peg

33. 2-Methylacetyl-CoA thiolase, EC 2.3.1.16
   2-methylacetoacetyl-CoA(4-) + Coenzyme A => Acetyl-CoA + Propanoyl-CoA  (cytosol)
   Genes: SAPM1_RS11630 or SAPM1_RS09770 or SAPM1_RS12235

Subsystem: Valine, leucine, and isoleucine metabolism